A KEGG organism pathway
Organism: Corynebacterium diphtheriae HC04 (Prokaryotes > Bacteria > Actinomycetota > Corynebacterium)
Derived from the reference map by orthology, which does not show that the pathway is active here.

[Reaction sequence 1 (genes listed for only part of it)]
(1) GTP => 2,5-Diamino-6-(5-phospho-D-ribosylamino)pyrimidin-4(3H)-one. GTP + 4 H2O <=> Formate + 2,5-Diamino-6-(5-phospho-D-ribosylamino)pyrimidin-4(3H)-one + 2 Orthophosphate (R00425, EC 3.5.4.25). Catalysed by 3,4-dihydroxy 2-butanone 4-phosphate synthase / GTP cyclohydrolase II: ribA (CDHC04_1227).
(2) 2,5-Diamino-6-(5-phospho-D-ribosylamino)pyrimidin-4(3H)-one => 5-Amino-6-(5'-phosphoribosylamino)uracil. 2,5-Diamino-6-(5-phospho-D-ribosylamino)pyrimidin-4(3H)-one + H2O <=> 5-Amino-6-(5'-phosphoribosylamino)uracil + Ammonia (R03459, EC 3.5.4.26). Catalysed by diaminohydroxyphosphoribosylaminopyrimidine deaminase / 5-amino-6-(5-phosphoribosylamino)uracil reductase: ribD (CDHC04_1229).
(3) 5-Amino-6-(5'-phosphoribosylamino)uracil => 5-Amino-6-(5'-phospho-D-ribitylamino)uracil. 5-Amino-6-(5'-phospho-D-ribitylamino)uracil + NADP+ <=> 5-Amino-6-(5'-phosphoribosylamino)uracil + NADPH + H+ (R03458, EC 1.1.1.193). Catalysed by diaminohydroxyphosphoribosylaminopyrimidine deaminase / 5-amino-6-(5-phosphoribosylamino)uracil reductase: ribD.
(4) 5-Amino-6-(5'-phospho-D-ribitylamino)uracil => 5-Amino-6-(1-D-ribitylamino)uracil. Reaction R07280. No gene is listed for this step.
(5) New starting compound: D-Ribulose 5-phosphate => L-3,4-Dihydroxybutan-2-one 4-phosphate. D-Ribulose 5-phosphate <=> L-3,4-Dihydroxybutan-2-one 4-phosphate + Formate (R07281, EC 4.1.99.12). Catalysed by 3,4-dihydroxy 2-butanone 4-phosphate synthase / GTP cyclohydrolase II: ribA.
(6) 5-Amino-6-(1-D-ribitylamino)uracil + L-3,4-Dihydroxybutan-2-one 4-phosphate => 6,7-Dimethyl-8-(D-ribityl)lumazine. 5-Amino-6-(1-D-ribitylamino)uracil + L-3,4-Dihydroxybutan-2-one 4-phosphate <=> 6,7-Dimethyl-8-(D-ribityl)lumazine + 2 H2O + Orthophosphate (R04457, EC 2.5.1.78). Catalysed by 6,7-dimethyl-8-ribityllumazine synthase: ribH (CDHC04_1226).
(7) 6,7-Dimethyl-8-(D-ribityl)lumazine => Riboflavin. 2 6,7-Dimethyl-8-(D-ribityl)lumazine <=> Riboflavin + 5-Amino-6-(1-D-ribitylamino)uracil (R00066, EC 2.5.1.9). Catalysed by riboflavin synthase: ribE (CDHC04_1228).
(8) Riboflavin => FMN. ATP + Riboflavin <=> ADP + FMN (R00549, EC 2.7.1.26). Catalysed by riboflavin kinase / FMN adenylyltransferase: CDHC04_1391.
(9) FMN => FAD. ATP + FMN <=> Diphosphate + FAD (R00161, EC 2.7.7.2). Catalysed by riboflavin kinase / FMN adenylyltransferase: CDHC04_1391.

[Further reactions]
  FMN => Reduced FMN. Reduced FMN + NADP+ <=> FMN + NADPH + H+ (R05706, EC 1.5.1.38). Catalysed by FMN reductase: CDHC04_1358.

The pathway described above: Riboflavin metabolism - Corynebacterium diphtheriae HC04
KEGG pathway cda00740
Class: Metabolism > Metabolism of cofactors and vitamins
